One subsystem of AGORA2 Staphylococcus aureus M1394, a genome-scale metabolic model of Staphylococcus aureus M1394, version 2.01: 33 reactions and 33 genes.

1. 6-phospho-beta-glucosidase, EC 3.2.1.86
   H2O + Salicin 6-phosphate → 2-(Hydroxymethyl)phenol + D-Glucose 6-phosphate  (cytosol)
   Genes: U93_RS09465
   MetaNetX MNXR68225

2. alpha-D-Glucose 6-phosphate ketol-isomerase, EC 5.3.1.9
   D-Glucose 6-phosphate ⇌ beta-D-glucose 6-phosphate  (cytosol)
   Genes: U93_RS12725
   MetaNetX MNXR69084

3. beta-D-Glucose 6-phosphate ketol-isomerase, EC 5.3.1.9
   beta-D-glucose 6-phosphate ⇌ D-Fructose 6-phosphate  (cytosol)
   Genes: U93_RS12725
   MetaNetX MNXR82946

4. Phosphofructokinase, EC 2.7.1.11
   ATP + D-Fructose 6-phosphate → ADP + D-Fructose 1,6-bisphosphate + H+  (cytosol)
   Genes: 1158492.3.2479_22.peg
   MetaNetX MNXR102507

5. Fructose-Bisphosphate Aldolase, EC 4.1.2.13
   D-Fructose 1,6-bisphosphate ⇌ Dihydroxyacetone phosphate + Glyceraldehyde 3-phosphate  (cytosol)
   Genes: 1158492.3.268_5.peg or 1158492.3.741_4.peg
   Rhea 14732; KEGG R01068; MetaNetX MNXR99459

6. Triose-Phosphate Isomerase, EC 5.3.1.1
   Dihydroxyacetone phosphate ⇌ Glyceraldehyde 3-phosphate  (cytosol)
   Genes: 1158492.3.1587_45.peg
   KEGG R01015; MetaNetX MNXR104918

7. Glyceraldehyde-3-Phosphate Dehydrogenase, EC 1.2.1.12, 1.2.1.59
   Glyceraldehyde 3-phosphate + NAD+ + phosphate ⇌ 3-Phospho-D-glyceroyl phosphate + H+ + NADH  (cytosol)
   Rhea 10303; KEGG R01061; MetaNetX MNXR100040

8. Acylphosphatase, EC 3.6.1.7
   3-Phospho-D-glyceroyl phosphate + H2O → 3-Phospho-D-glycerate + H+ + phosphate  (cytosol)
   Genes: U93_RS14910
   KEGG R01515; MetaNetX MNXR95410

9. Phosphoglycerate Kinase, EC 2.7.2.3
   3-Phospho-D-glycerate + ATP ⇌ 3-Phospho-D-glyceroyl phosphate + ADP  (cytosol)
   Genes: 1158492.3.1586_30.peg
   Rhea 14804; KEGG R01512; MetaNetX MNXR102538

10. D-Glyceraldehyde-3-phosphate:NADP+ oxidoreductase(phosphorylating), EC 1.2.1.13, 1.2.1.59
   Glyceraldehyde 3-phosphate + NADP+ + phosphate ⇌ 3-Phospho-D-glyceroyl phosphate + H+ + NADPH  (cytosol)
   Genes: 1158492.3.2468_15.peg or 1158492.3.78_12.peg
   MetaNetX MNXR50925

11. Phosphoglycerate Mutase, EC 5.4.2.1, 5.4.2.11, 5.4.2.12
   D-Glycerate 2-phosphate ⇌ 3-Phospho-D-glycerate  (cytosol)
   Genes: 1158492.3.1588_34.peg or 1158492.3.554_33.peg
   Rhea 15904; KEGG R01518; MetaNetX MNXR102547

12. Fructose-Bisphosphatase, EC 3.1.3.11
   D-Fructose 1,6-bisphosphate + H2O → D-Fructose 6-phosphate + phosphate  (cytosol)
   Genes: 1158492.3.649_9.peg
   MetaNetX MNXR99465

13. Glucose-6-Phosphate Isomerase, EC 5.3.1.9
   D-Glucose 6-phosphate ⇌ D-Fructose 6-phosphate  (cytosol)
   Genes: 1158492.3.1744_27.peg
   MetaNetX MNXR102535

14. Phosphoglucomutase, EC 5.4.2.2, 5.4.2.5, 5.4.2.8
   D-Glucose 1-phosphate ⇌ D-Glucose 6-phosphate  (cytosol)
   KEGG R08639; MetaNetX MNXR102548

15. Salicin 6 phosphate glucohydrolase, EC 3.2.1.86
   H2O + Salicin 6-phosphate → 2-(Hydroxymethyl)phenol + beta-D-glucose 6-phosphate  (cytosol)
   Genes: U93_RS09465
   MetaNetX MNXR54928

16. Arbutin 6-phosphate glucohydrolase, EC 3.2.1.86
   Arbutin 6-phosphate + H2O → D-Glucose 6-phosphate + Hydroquinone  (cytosol)
   Genes: U93_RS09465
   MetaNetX MNXR80352

17. Arbutin 6-phosphate glucohydrolase, EC 3.2.1.86
   Arbutin 6-phosphate + H2O → beta-D-glucose 6-phosphate + Hydroquinone  (cytosol)
   Genes: U93_RS09465
   MetaNetX MNXR79708

18. alcohol dehydrogenase (ethanol), EC 1.1.1.1, 1.1.1.71
   Ethanol + NAD+ ⇌ Acetaldehyde + H+ + NADH  (cytosol)
   Genes: U93_RS11095 or U93_RS08885
   Rhea 25293; KEGG R00754; MetaNetX MNXR95725

19. Aldehyde Dehydrogenase (Acetaldehyde, NAD), EC 1.2.1.3, 1.2.1.5
   Acetaldehyde + H2O + NAD+ → Acetate + 2 H+ + NADH  (cytosol)
   Genes: U93_RS05295 or U93_RS04390
   Rhea 25297; KEGG R00710; MetaNetX MNXR95749

20. Acetyl Coenzyme A Synthetase, EC 6.2.1.1
   Acetate + ATP + CoA → Acetyl-CoA + AMP + Diphosphate  (cytosol)
   Genes: U93_RS16490
   Rhea 23179; KEGG R00235; MetaNetX MNXR95413

21. pyruvate dehydrogenase (dihydrolipoamide) reversible, EC 2.3.1.12
   S-Acetyldihydrolipoamide + CoA ⇌ Acetyl-CoA + dihydrolipoamide  (cytosol)
   Genes: U93_RS13375
   MetaNetX MNXR55828

22. pyruvate dehydrogenase (dihydrolipoamide dehydrogenase), EC 1.8.1.4
   dihydrolipoamide + NAD+ → H+ + lipoamide + NADH  (cytosol)
   Genes: U93_RS15455 or U93_RS13380 or U93_RS11040
   MetaNetX MNXR55548

23. Thiamin diphosphate carboxylase
   Acetaldehyde + Thiamine diphosphate ⇌ Hydroxy ethyl Thiamin diphosphate  (cytosol)
   Genes: U93_RS09080
   MetaNetX MNXR73687

24. aldehyde dehydrogenase D glyceraldehyde NAD
   D-Glyceraldehyde + H2O + NAD+ → D-glycerate + 2 H+ + NADH  (cytosol)
   Genes: U93_RS04390 or U93_RS05295

25. 6-phospho-beta-glucosidase, EC 3.2.1.86
   6-Phospho-beta-D-glucosyl-(1,4)-D-glucose + H2O → D-Glucose 6-phosphate + D-glucose  (cytosol)
   Genes: U93_RS09465
   MetaNetX MNXR93692

26. aldose 1-epimerase (glucose), reversible, EC 5.1.3.3
   beta D-glucose ⇌ D-glucose  (cytosol)
   Genes: U93_RS06355
   MetaNetX MNXR93728

27. Hexokinase (D-Glucose:ATP), EC 2.7.1.1, 2.7.1.2
   ATP + D-glucose → ADP + D-Glucose 6-phosphate + H+  (cytosol)
   Genes: U93_RS15595
   Rhea 17828; KEGG R00299; MetaNetX MNXR100612

28. Enolase, EC 4.2.1.11
   D-Glycerate 2-phosphate ⇌ H2O + Phosphoenolpyruvate  (cytosol)
   Genes: 1158492.3.1589_3.peg
   Rhea 10167; KEGG R00658; MetaNetX MNXR97932

29. Pyruvate Kinase, EC 2.7.1.40
   ADP + H+ + Phosphoenolpyruvate → ATP + Pyruvate  (cytosol)
   Genes: 1158492.3.2478_36.peg
   Rhea 18160; KEGG R00200; MetaNetX MNXR103371

30. L-Lactate Dehydrogenase, EC 1.1.1.27
   L-lactate + NAD+ ⇌ H+ + NADH + Pyruvate  (cytosol)
   Genes: U93_RS09340 or U93_RS07655
   Rhea 23447; KEGG R00703; MetaNetX MNXR101040

31. fructose-1-phosphate kinase, EC 2.7.1.56
   ATP + D-Fructose 1-phosphate → ADP + D-Fructose 1,6-bisphosphate + H+  (cytosol)
   Genes: U93_RS11550 and U93_RS05665
   MetaNetX MNXR2301

32. ATPD-glucose 6-phosphotransferase, EC 2.7.1.1
   ATP + beta D-glucose → ADP + beta-D-glucose 6-phosphate + H+  (cytosol)
   Genes: U93_RS15595
   MetaNetX MNXR5673

33. Phosphofructokinase, EC 2.7.1.11
   ATP + D-Tagatose 6-phosphate → ADP + H+ + D-Tagatose 1,6-biphosphate  (cytosol)
   Genes: (U93_RS11550 and U93_RS05665) or U93_RS16320
   MetaNetX MNXR4173

Subsystem: Glycolysis/gluconeogenesis